SRR9220042.asm1 (Gibbons-Lab/2021_microbiome_course_data), a genome-scale metabolic model of an organism or community that the file does not name: subsystems with one or two reactions
The model file names no subsystems; reactions are grouped by the subsystem or pathway that their identifiers have in BiGG, VMH, KEGG or MetaCyc, so a group may be only a fragment of its pathway.

Alternate Carbon
1. 1,3-propanediol dehydrogenase
   H+ + L-Lactaldehyde + NADPH ⇌ 1,3-Propanediol + NADP+  (cytosol)
   Genes: k141_121_23

Pantothenate and CoA biosynthesis
1. 2-dehydropantoate formaldehyde-lyase (3-methyl-2-oxobutanoate-forming), EC 2.1.2.11, 4.1.2.12
   2-Dehydropantoate ⇌ 3-Methyl-2-oxobutanoate + Formaldehyde  (cytosol)
   Genes: k141_293_2
2. Pantoate---beta-alanine ligase, EC 6.3.2.1
   Beta-Alanine + ATP + (R)-Pantoate → AMP + H+ + (R)-Pantothenate + Diphosphate  (cytosol)
   Genes: k141_293_3

Ubiquinone and other terpenoid-quinone biosynthesis
1. 2 succinyl 6 hydroxy 2 4 cyclohexadiene 1 carboxylate synthase, EC 2.2.1.9, 2.5.1.64, 4.1.1.71, 4.1.3.-, 4.2.99.20
   2-Oxoglutarate + H+ + Isochorismate ⇌ 2-Succinyl-6-hydroxy-2,4-cyclohexadiene-1-carboxylate + CO2 + Pyruvate  (cytosol)
   Genes: k141_178_12
2. R05611
   All-trans-Heptaprenyl diphosphate + Isopentenyl diphosphate → All-trans-Octaprenyl diphosphate + Diphosphate  (cytosol)
   Genes: k141_43_36

Alanine, aspartate and glutamate metabolism
1. 3-Aminopropanoate 2-oxoglutarate aminotransferase
   2-Oxoglutarate + Beta-Alanine ⇌ L-Glutamate + Malonate semialdehyde  (cytosol)
   Genes: k141_132_53 or k141_141_5

Aromatic Compounds Degradation, B Ketoadipate pathway
1. 3-oxoadipate CoA-transferase, EC 2.8.3.6
   3-Oxoadipate + Succinyl-CoA → 3-Oxoadipyl-CoA + Succinate  (cytosol)
   Genes: k141_136_31 and k141_136_32

Benzoate degradation
1. 3-oxoadipyl-CoA thiolase, EC 2.3.1.16, 2.3.1.174
   CoA + 3-Oxoadipyl-CoA → Acetyl-CoA + Succinyl-CoA  (cytosol)
   Genes: k141_129_90 or k141_304_29

Urea cycle and metabolism of amino groups
1. 4-Aminobutyraldehyde:NAD+ oxidoreductase, EC 1.2.1.3
   4-Aminobutanal + H2O + NADP+ ⇌ 4-Aminobutanoate + 2 H+ + NADPH  (cytosol)
   Genes: k141_118_26

Cofactor and Prosthetic Group Biosynthesis, Thiamine Metabolism
1. 4 hydroxy benzyl alcohol dehydrogenase
   4-Hydroxy-benzyl alcohol + NAD+ ⇌ 4-Hydroxybenzaldehyde + H+ + NADH  (cytosol)

PHB byosynthesis
1. Acetoacetyl CoA reductase, EC 1.1.1.36
   Acetoacetyl-CoA + H+ + NADPH ⇌ (R)-3-Hydroxybutyryl-CoA + NADP+  (cytosol)
   Genes: k141_273_4

Aminosugars metabolism
1. Phosphoacetylglucosamine mutase, EC 5.4.2.3
   N-Acetyl-D-glucosamine 6-phosphate ⇌ N-Acetyl-D-glucosamine 1-phosphate  (cytosol)
   Genes: k141_43_47

Amino acid metabolism: Valine, Leucine and Isoleucine biosynthesis
1. Acetolactate synthase (step 2)
   2-(alpha-Hydroxyethyl)thiamine diphosphate + Pyruvate → (S)-2-Acetolactate + Thiamine diphosphate  (cytosol)
   Genes: k141_189_71 or k141_189_72 or k141_293_23

Alternate Carbon, Butanediol Metabolism
1. Acetoin dehydrogenase
   R Acetoin + CoA + NAD+ → Acetaldehyde + Acetyl-CoA + H+ + NADH  (cytosol)
   Genes: k141_288_40 or k141_293_21

Vitamins & Cofactor Biosynthesis
1. MNXR85327, EC 3.5.1.90
   Adenosyl cobinamide + H2O ⇌ Adenosyl-cobyric acid + 1-Aminopropan-2-ol  (cytosol)

Thiamine metabolism
1. 4 amino 5 hydroxymethyl 2 methylpyrimidine synthetase
   5-amino-1-(5-phospho-D-ribosyl)imidazole + 2 H+ → 4-Amino-5-hydroxymethyl-2-methylpyrimidine + Glycolaldehyde + Phosphate  (cytosol)
   Genes: k141_112_15
2. Thiazole synthesis from xylulose
   L-Cysteine + 1-deoxy-D-xylulose + Oxidized ferredoxin + L-Tyrosine → 4-Hydroxy-benzyl alcohol + 4-Methyl-5-(2-hydroxyethyl)-thiazole + CO2 + Reduced ferredoxin + H2O + 2 H+ + Ammonium + Pyruvate  (cytosol)
   Genes: k141_112_11

Coenzymes and prosthetic groups
1. 4 amino 5 hydroxymethyl 2 methylpyrimidine synthetase
   5-amino-1-(5-phospho-D-ribosyl)imidazole + H2O → 4-Amino-5-hydroxymethyl-2-methylpyrimidine + Glycolaldehyde + 0.5 O2 + Phosphate  (cytosol)
   Genes: k141_112_15
2. Biotin synthase, EC 2.8.1.6
   Dethiobiotin + 2 Sulfur → Biotin + Hydrogen sulfide  (cytosol)
   Genes: k141_311_63

IMP Biosynthesis
1. Phosphoribosylaminoimidazole carboxylase, EC 4.1.1.21
   5-amino-1-(5-phospho-D-ribosyl)imidazole + CO2 ⇌ 5-amino-1-(5-phospho-D-ribosyl)imidazole-4-carboxylate + H+  (cytosol)
   Genes: k141_219_10 or (k141_219_10 and k141_219_11)

Stickland Reaction
1. Branched-chain-amino-acid transaminase
   (S)-3-Methyl-2-oxopentanoate + L-Glutamate ⇌ 2-Oxoglutarate + L-Isoleucine  (cytosol)
   Genes: k141_129_6
2. D-alanine transaminase, EC 2.6.1.21
   2-Oxoglutarate + D-Alanine ⇌ D-Glutamate + Pyruvate  (cytosol)
   Genes: k141_129_6 or k141_194_80

Ubiquinone Biosynthesis
1. S-adenosylmethione:2-demthylmenaquinone methyltransferase (menaquinone 8)
   2-Demethylmenaquinone 8 + S-Adenosyl-L-methionine + H+ → S-Adenosyl-L-homocysteine + Menaquinol 8  (cytosol)
   Genes: k141_129_80

beta-Alanine metabolism
1. Nalpha-(beta-alanyl)-L-histidine hydrolase IR
   L-Carnosine + H2O → Beta-Alanine + L-Histidine  (cytosol)
   Genes: k141_106_24
2. B alanine pyruvate aminotransferase, EC 2.6.1.18
   Beta-Alanine + Pyruvate ⇌ L-Alanine + Malonate semialdehyde  (cytosol)
   Genes: k141_311_62

Cofactor and Prosthetic Group Biosynthesis, Pantothenate and CoA Biosynthesis
1. ATP:pantetheine-4'-phosphate adenylyltransferase, EC 2.7.7.3
   ATP + H+ + Pantetheine 4'-phosphate → Dephospho-CoA + Diphosphate  (cytosol)
   Genes: k141_310_32

Urea cycle/amino group metabolism
1. Arginase, EC 3.5.3.1
   L-Arginine + H2O → Ornithine + Urea  (cytosol)
   Genes: k141_10_34

ARG transport
1. Arginine/ornithine antiporter
   L-Arginine [extracellular space] + Ornithine [cytosol] ⇌ L-Arginine [cytosol] + Ornithine [extracellular space]
   Genes: k141_1_4

Alternate Carbon and Nitrogen source, Ectoine Metabolism
1. DABA aminotransferase
   L-2,4-Diaminobutanoate + 2-Oxoglutarate + H+ ⇌ L-Aspartate 4-semialdehyde + L-Glutamate  (cytosol)
   Genes: k141_132_53
2. L aspartate semialdehyde dehydrogenase  NADP
   L-Aspartate 4-semialdehyde + H2O + NADP+ → L-Aspartate + 2 H+ + NADPH  (cytosol)
   Genes: k141_141_4

ROS Detoxification
1. Catalase, EC 1.11.1.21, 1.11.1.6
   2 Hydrogen peroxide → 2 H2O + O2  (cytosol)
   Genes: k141_0_48 or k141_194_40
2. Superoxide dismutase, EC 1.15.1.1
   2 H+ + 2 Superoxide anion → Hydrogen peroxide + O2  (cytosol)
   Genes: k141_0_9 or k141_78_39

Glycerolipid Synthesis
1. CDAPPA HP, EC 3.6.1.26
   CDP-Diacylglycerol Hp specific + H2O → CMP + 2 H+ + Phosphatidic acid Hp specific  (cytosol)
   Genes: k141_0_20
2. DASYN HP, EC 2.7.7.41
   CTP + H+ + Phosphatidic acid Hp specific ⇌ CDP-Diacylglycerol Hp specific + Diphosphate  (cytosol)
   Genes: k141_31_40

Other Amino Acid Metabolism
1. Choline dehydrogenase, EC 1.1.1.1
   Choline + NAD+ → Betaine aldehyde + H+ + NADH  (cytosol)
   Genes: k141_118_28 or k141_317_13
2. NH4OH dissociation
   H+ + Ammonium hydroxide ⇌ H2O + Ammonium  (cytosol)

Other function
1. Choline dehydrogenase  FAD dependent, EC 1.1.99.1
   Choline + FAD → Betaine aldehyde + FADH2  (cytosol)
   Genes: k141_301_168

Carbon metabolism
1. MNXR26399
   Carbon monoxide + 2 Oxidized ferredoxin + H2O ⇌ CO2 + 2 Reduced ferredoxin + 2 H+  (cytosol)
   Genes: k141_258_5 and k141_258_7

Sulfite metabolism
1. Cyanide sulfurtransferase, EC 2.8.1.1
   Hydrogen cyanide + Thiosulfate → H+ + Sulfite + Thiocyanate  (cytosol)
   Genes: k141_135_68 or k141_141_11 or k141_194_66 or k141_301_82
2. 3-Mercaptopyruvate:Cyanide Sulfurtransferase
   Mercaptopyruvate + Sulfite → Pyruvate + Thiosulfate  (cytosol)
   Genes: k141_194_66

UTP/CTP de novo Synthesis
1. DHORD3, EC 1.3.3.1
   (S)-Dihydroorotate + Menaquinone 6 → Menaquinol 6 + Orotate  (cytosol)
   Genes: k141_234_180

Alternate Carbon, Ascorbate and Aldarate Metabolism
1. 2 5 diketo D gluconate reductase
   2,5-diketo-D-gluconate + H+ + NADPH → 2-Dehydro-D-gluconate + NADP+  (cytosol)
   Genes: k141_69_1

Pyrimidine catabolism
1. Dihydrouracil dehydrogenase (NADP), EC 1.3.1.2
   5,6-dihydrouracil + NADP+ ⇌ H+ + NADPH + Uracil  (cytosol)
   Genes: k141_227_14 or (k141_227_14 and k141_43_10)

Methionine Salvage
1. Enolase-phosphatase E1, EC 3.1.3.77
   2,3-diketo-5-methylthio-1-phosphopentane + H2O → 1,2-Dihydroxy-5-(methylthio)pent-1-en-3-one + Phosphate  (cytosol)

Methane metabolism
1. Formate dehydrogenase, EC 1.2.1.2
   Formate + NAD+ → CO2 + NADH  (cytosol)
   Genes: k141_103_39 or k141_122_12 or k141_135_30 or k141_18_4 or k141_194_9 or k141_45_125 or (k141_18_4 and k141_252_7) or (k141_252_10 and k141_252_11 and k141_252_12 and k141_252_9)

Photosynthesis
1. Ferredoxin---NADP+ reductase, EC 1.18.1.2
   2 Reduced ferredoxin + H+ + NADP+ ⇌ 2 Oxidized ferredoxin + NADPH  (cytosol)
   Genes: k141_288_38 or (k141_234_178 and k141_288_38)

Cholesterol metabolism
1. Farnesyltranstransferase, EC 2.5.1.29
   Farnesyl diphosphate + Isopentenyl diphosphate → Geranylgeranyl diphosphate + Diphosphate  (cytosol)
   Genes: k141_281_26 or k141_31_39 or k141_43_36

Putative Transporters
1. D-glucarate transport via proton symport, reversible
   D-Glucarate [extracellular space] + H+ [extracellular space] → D-Glucarate [cytosol] + H+ [cytosol]
   Genes: k141_304_87
2. 4-aminobutyrate/glutamate antiport
   4-Aminobutanoate [cytosol] + L-Glutamate [extracellular space] ⇌ 4-Aminobutanoate [extracellular space] + L-Glutamate [cytosol]
   Genes: k141_28_2

Glucan Metabolism
1. Glucan hydrolysis by beta-1,4- and beta-1,3 glucosidase
   Beta-1,3/1,4-glucan (Barley, n=4, Glc beta1->3,4 Glc) + 3 H2O → 4 D-Glucose  (cytosol)
   Genes: k141_39_20
2. Glucan hydrolysis by beta-1,4- and beta-1,3 glucosidase
   Beta-1,3/1,4-glucan (Barley, n=6, Glc beta1->3,4 Glc) + 5 H2O → 6 D-Glucose  (cytosol)
   Genes: k141_39_20

Calvin cycle/Pentose phosphate pathway
1. Glyoxalase I; Ni-dependent, EC 4.4.1.5
   (R)-S-Lactoylglutathione ⇌ Reduced glutathione + Methylglyoxal  (cytosol)
   Genes: k141_78_44

Hydrogen production
1. Bidirectional [NiFe] Hydrogenase, EC 1.12.1.3, 1.12.1.5
   H+ + NADPH ⇌ Hydrogen + NADP+  (cytosol)
   Genes: k141_234_153 and k141_61_7

Phenylacetyl-CoA pathway
1. 3-hydroxyadipyl-CoA dehydrogenase
   (3S)-3-Hydroxyadipyl-CoA → Hydrogen + 3-Oxoadipyl-CoA  (cytosol)
   Genes: k141_51_5

Teichoic acid biosynthesis
1. Trans-hexaprenyltranstransferase, EC 2.5.1.-
   All trans Hexaprenyl diphosphate + Isopentenyl diphosphate → All-trans-Heptaprenyl diphosphate + Diphosphate  (cytosol)
   Genes: k141_43_36

Tyrosine metabolism
1. 2-hydroxyhepta-2,4-diene-1,7-dioate isomerase
   2-Hydroxyhepta-2-4-dienedioate ⇌ 2-Oxohept-3-ene-1,7-dioate  (cytosol)
   Genes: k141_12_11
2. 2-oxo-hept-3-ene-1,7-dioate hydratase, EC 4.2.1.-
   2-Oxohept-3-ene-1,7-dioate + H2O → 2,4-Dihydroxyhept-2-enedioate  (cytosol)
   Genes: k141_168_9

Transport of unknown mechanism
1. IBTOLt
   Isobutanol [cytosol] → Isobutanol [extracellular space]
2. Inorganic phosphate exchange, diffusion
   Phosphate [cytosol] → Phosphate [extracellular space]
   Genes: k141_121_2

Citrate cycle (TCA cycle)
1. Isocitrate dehydrogenase (NAD), EC 1.1.1.286, 1.1.1.41
   Isocitrate + NAD+ ⇌ 2-Oxoglutarate + CO2 + NADH  (cytosol)
   Genes: k141_234_5

Fatty acid elongation
1. B-ketoacyl synthetase (palmitate, n-C16:0), EC 2.3.1.41, 2.3.1.85
   Acetyl-CoA + 20 H+ + 7 Malonyl CoA + 14 NADPH → 7 CO2 + 8 CoA + 6 H2O + Hexadecanoate (n-C16:0) + 14 NADP+  (cytosol)
   Genes: k141_9_22 or (k141_234_49 and k141_234_53) or (k141_132_35 and k141_234_49 and k141_234_51 and k141_234_52) or (k141_234_49 and k141_234_51 and k141_234_52 and k141_234_53 and k141_31_45 and k141_78_78)

Laminarine Metabolism
1. Laminaribiase
   H2O + Laminaribiose → 2 D-Glucose  (cytosol)
   Genes: k141_39_20

Cofactor and Prosthetic Group Biosynthesis, Terpenoid backbone biosynthesis
1. 2-C-methyl-D-erythritol 4-phosphate cytidylyltransferase
   2-C-methyl-D-erythritol 4-phosphate + CTP + H+ → 4-(cytidine 5'-diphospho)-2-C-methyl-D-erythritol + Diphosphate  (cytosol)
   Genes: k141_141_94

Inositol phosphate metabolism
1. Myo Inositol 1 phosphate synthase, EC 5.5.1.4
   D-Glucose 6-phosphate → 1D-myo-Inositol 1-phosphate  (cytosol)
   Genes: k141_68_3

1 2 Propanediol Catabolism
1. Methylmalonate-semialdehyde dehydrogenase (propanol), EC 1.2.1.87
   CoA + NAD+ + Propanal → H+ + NADH + Propanoyl-CoA  (cytosol)
   Genes: k141_138_12 or k141_168_10 or k141_296_43

Inositol Metabolism
1. Methylmalonate-semialdehyde dehydrogenase (malonic semialdehyde), EC 1.2.1.18, 1.2.1.27
   CoA + Malonate semialdehyde + NAD+ → Acetyl-CoA + CO2 + NADH  (cytosol)
   Genes: k141_138_12 or k141_296_43

Mannitol Metabolism
1. Mannitol dehydrogenase (fructose), EC 1.1.1.11, 1.1.1.67
   D-Mannitol + NAD+ → D-Fructose + H+ + NADH  (cytosol)
   Genes: k141_89_54
2. Mannitol dehydrogenase, EC 1.1.1.255
   D-Mannitol + NAD+ ⇌ H+ + D-Mannose + NADH  (cytosol)
   Genes: k141_89_54

Cofactor biosynthesis: Folate biosynthesis
1. 5, 10 methylenetetrahydrofolate reductase NADPH, EC 1.5.1.20
   2 H+ + 5,10-Methylenetetrahydrofolate + NADPH → 5-Methyltetrahydrofolate + NADP+  (cytosol)
   Genes: k141_87_10

Nitrite metabolism
1. NAR_syn_2
   Reduced ferredoxin + 2 H+ + Nitrate → Oxidized ferredoxin + H2O + Nitrite  (cytosol)
   Genes: k141_122_12
2. NTRARz
   Nitrate + Reduced thioredoxin → H2O + Nitrite + Oxidized thioredoxin  (cytosol)
   Genes: k141_133_22

Other
1. Ammomnium proton dissociation
   H+ + Ammonia ⇌ Ammonium  (cytosol)
   Genes: none (spontaneous)

NO3 transport
1. Nitrate transport, extracellular
   Nitrate [extracellular space] ⇌ Nitrate [cytosol]
   Genes: k141_136_42 or k141_136_61

Biomass and maintenance functions
1. Nucleoside-triphosphatase (ATP), EC 3.6.1.15, 3.6.1.3, 3.6.1.5, 3.6.1.8, 3.6.3.1, 3.6.3.10, 3.6.3.11, 3.6.3.12, 3.6.3.14, 3.6.3.15, 3.6.3.16, 3.6.3.17, 3.6.3.18, 3.6.3.19, 3.6.3.2, 3.6.3.20, 3.6.3.21, 3.6.3.22, 3.6.3.23, 3.6.3.24, 3.6.3.25, 3.6.3.26, 3.6.3.27, 3.6.3.28, 3.6.3.29, 3.6.3.3, 3.6.3.30, 3.6.3.31, 3.6.3.32, 3.6.3.33, 3.6.3.34, 3.6.3.35, 3.6.3.36, 3.6.3.37, 3.6.3.38, 3.6.3.39, 3.6.3.4, 3.6.3.40, 3.6.3.41, 3.6.3.42, 3.6.3.43, 3.6.3.44, 3.6.3.46, 3.6.3.47, 3.6.3.48, 3.6.3.49, 3.6.3.5, 3.6.3.50, 3.6.3.51, 3.6.3.52, 3.6.3.53, 3.6.3.54, 3.6.3.6, 3.6.3.7, 3.6.3.8, 3.6.3.9, 3.6.4.1, 3.6.4.10, 3.6.4.11, 3.6.4.12, 3.6.4.13, 3.6.4.2, 3.6.4.3, 3.6.4.4, 3.6.4.5, 3.6.4.6, 3.6.4.7, 3.6.4.8, 3.6.4.9
   ATP + H2O → ADP + H+ + Phosphate  (cytosol)
   Genes: k141_189_4 or k141_45_40
2. ATP maintenance requirement, EC 3.6.1.15, 3.6.1.3, 3.6.1.5
   ATP + H2O → ADP + H+ + Phosphate  (cytosol)

Tryptophan metabolism
1. ODH2E
   2 Oxoadipate + CoA + NAD+ → CO2 + Glutaryl-CoA mitochondria + NADH  (cytosol)
   Genes: k141_311_8
2. Tryptophan transaminase, EC 2.6.1.27
   2-Oxoglutarate + L-Tryptophan ⇌ L-Glutamate + Indolepyruvate  (cytosol)
   Genes: k141_133_27 or k141_211_4 or k141_61_14 or k141_62_19

Porphyrin and chlorophyll metabolism
1. PC2DHG
   Dihydrosirohydrochlorin + NADP+ → H+ + NADPH + Sirohydrochlorin  (cytosol)
   Genes: k141_301_31

Gluconeogenesis
1. Pyruvate dehydrogenase (lipoamide), EC 1.2.4.1
   H+ + Lipoamide + Pyruvate → S-Acetyldihydrolipoamide + CO2  (cytosol)
   Genes: k141_293_23 or (k141_293_23 and k141_311_9) or (k141_233_3 and k141_293_23 and k141_311_9)
2. Pyruvate dehydrogenase (dihydrolipoamide) reversible, EC 2.3.1.12, 2.3.1.168
   S-Acetyldihydrolipoamide + CoA ⇌ Acetyl-CoA + Dihydrolipoamide  (cytosol)
   Genes: k141_293_22 or k141_311_9

Phenylalanine metabolism
1. Phenethylamine oxidase, EC 1.4.3.21, 1.4.3.22, 1.4.3.4, 1.4.3.6
   H2O + O2 + Phenethylamine → Hydrogen peroxide + Ammonium + Phenylacetaldehyde  (cytosol)
2. D Amino acid dehydrogenase  phe D
   FAD + H2O + D-phenylalanine + 2 H+ → FADH2 + Ammonium + Phenylpyruvate  (cytosol)
   Genes: k141_12_21

Aromatic Compounds Degradation, Phenylacetyl CoA Catabolom
1. Phenethylamine pqq  oxidoreductase  deaminating
   H2O + Phenethylamine + Pyrroloquinoline-quinone → Ammonium + Phenylacetaldehyde + Reduced pyrroloquinoline-quinone  (periplasm)

Pyruvate metabolism/TCA Reactions
1. Phosphoenolpyruvate carboxylase
   Bicarbonate + Phosphoenolpyruvate → Oxaloacetate + Phosphate  (cytosol)
   Genes: k141_0_61

Glyoxylate Biosynthesis
1. PHCHGS
   L 1 Pyrroline 3 hydroxy 5 carboxylate + H2O + H+ ⇌ L 4 Hydroxyglutamate semialdehyde  (cytosol)

Aromatic Compounds Degradation, Homogentisate pathway
1. L Phenylalanine tetrahydrobiopterinoxygen oxidoreductase  Tetrahydromonapterin
   O2 + L-Phenylalanine + Tetrahydromonapterin → Dihydromonapterin + H2O + L-Tyrosine  (cytosol)

Phosphonate and phosphate metabolism
1. PHNO
   H2O + NAD+ + Phosphonate ⇌ 3 H+ + NADH + Phosphate  (cytosol)
   Genes: k141_45_101 or k141_45_102

CoA Biosynthesis
1. 4'-Phosphopantothenate:L-cysteine ligase, EC 6.3.2.5
   D-4'-Phosphopantothenate + ATP + L-Cysteine → N-((R)-4-Phosphopantothenoyl)-L-cysteine + AMP + H+ + Diphosphate  (cytosol)
   Genes: k141_310_27

Amino acid metabolism: Proline and Arginine metabolism
1. Prolyl 4-hydroxylase, EC 1.14.11.2
   2-Oxoglutarate + O2 + L-Proline → Trans 4 Hydroxy L proline + CO2 + Succinate  (cytosol)

Translation
1. Pseudouridylate synthase
   Alpha-D-Ribose 5-phosphate + Uracil → H2O + Pseudouridine 5 phosphate  (cytosol)
   Genes: k141_234_58 or k141_32_2

Vitamin B6 metabolism
1. Pyridoxine:NADP+ 4-oxidoreductase, EC 1.1.1.65
   H+ + NADPH + Pyridoxal → NADP+ + Pyridoxine  (cytosol)
   Genes: k141_194_79 or k141_281_28

Raffinose Metabolism
1. Raffinose hydrolyzing enzyme, EC 3.2.1.26
   H2O + Raffinose → D-Fructose + Melibiose  (cytosol)

siderophore biosynthesis
1. Salicylate synthase, EC 4.2.99.21
   Isochorismate → Pyruvate + Salicylate  (cytosol)
   Genes: k141_9_29

superoxide radicals degradation
1. Superoxide dismutase, EC 1.15.1.1
   2 H+ + 2 Superoxide anion → Hydrogen peroxide + O2  (periplasm)
   Genes: k141_78_49

FUM transport
1. Succinate:fumarate antiporter
   Fumarate [extracellular space] + Succinate [cytosol] ⇌ Fumarate [cytosol] + Succinate [extracellular space]
   Genes: k141_45_63

Sulfur Cysteine and methionine metabolism
1. Ferredoxin-sulfite reductase, EC 1.8.7.1
   6 Reduced ferredoxin + 8 H+ + Sulfite → 6 Oxidized ferredoxin + 3 H2O + Hydrogen sulfide  (cytosol)
   Genes: k141_141_111

Aminosugar metabolism
1. UDP-N-acetyl-D-glucosamine 2-epimerase (Hydrolysis), EC 3.2.1.183, 5.1.3.14, 5.1.3.7
   H2O + UDP-N-acetyl-D-glucosamine ⇌ N-Acetyl-D-mannosamine + H+ + UDP  (cytosol)
   Genes: k141_129_21 or k141_131_51 or k141_131_56
2. UDP-N-acetylglucosamine 4-epimerase, EC 5.1.3.2, 5.1.3.7
   UDP-N-acetyl-D-glucosamine ⇌ UDP-N-acetyl-D-galactosamine  (cytosol)
   Genes: k141_131_51 or k141_311_46

UREA CYCLE
1. Urease, EC 3.5.1.5
   H2O + 2 H+ + Urea → CO2 + 2 Ammonium  (cytosol)
   Genes: k141_141_68